One subsystem of Faecalibacterium prausnitzii A2 165 (maitevs/proyecto_redes), a genome-scale metabolic model of Faecalibacterium prausnitzii: 5 reactions and 6 genes.
The model file names no subsystems; reactions are grouped by the subsystem or pathway that their identifiers have in BiGG, VMH, KEGG or MetaCyc, so a group may be only a fragment of its pathway.

- 2-Hydroxybutyrate + Nicotinamide adenine dinucleotide <=> 2-Oxobutanoate + Proton + Nicotinamide adenine dinucleotide - reduced in the cytosol. 2-Hydroxybutyrate:NAD+ Oxidoreductase (EC 1.1.1.27), encoded by g.1372.peg.227.
- Acetoacetate + ATP-energy + Coenzyme A => Acetoacetyl-CoA + AMP + Diphosphate in the cytosol. Acetoacetyl Coenzyme A:Acetate Coa-Transferase (EC 6.2.1.16), encoded by (g.1372.peg.1493 or g.1372.peg.2130 or g.1372.peg.1346) and unknown gene.
- Coenzyme A + 3-oxopropanoate + Nicotinamide adenine dinucleotide phosphate <=> Proton + Malonyl-CoA + Nicotinamide adenine dinucleotide phosphate - reduced in the cytosol. 3-Oxopropanoate:NADP+ oxidoreductase (decarboxylating, CoA-acetylating), encoded by g.1372.peg.117.
- Malonyl-CoA + Pyruvate <=> Acetyl-CoA + Oxaloacetate in the cytosol. Malonyl CoA pyruvate carboxytransferase, encoded by g.1372.peg.867.
- (S)-Methylmalonyl Coenzyme A + Pyruvate <=> Oxaloacetate + Propionyl-CoA in the cytosol. S 2 Methyl 3 oxopropanoyl CoA pyruvate carboxyltransferase, encoded by g.1372.peg.867.

Genes: g.1372.peg.227, g.1372.peg.1493, g.1372.peg.2130, g.1372.peg.1346, g.1372.peg.867, g.1372.peg.117

Subsystem: Propanoate metabolism